Ascorbate and aldarate metabolism in Gardnerella vaginalis
Subsystem of 2702.528 (emmamglass/bacterialvaginosis_interactions), a genome-scale metabolic model of Gardnerella vaginalis. It holds 3 reactions and 2 genes.
The model file names no subsystems; reactions are grouped by the subsystem or pathway that their identifiers have in BiGG, VMH, KEGG or MetaCyc, so a group may be only a fragment of its pathway.
The model names genes by KEGG entries, such as lali:LA20249_09325. These are probably homologs, not this organism's own genes.

1. D-Glucarate hydro-lyase, EC 4.2.1.40
   D-Glucarate <-> 5-Dehydro-4-deoxy-D-glucarate + H2O  (cytosol)
   Genes: lali:LA20249_09325

2. D-glucarate hydro-lyase, EC 4.2.1.40
   D-Glucarate <-> 2-Dehydro-3-deoxy-D-glucarate + H2O  (cytosol)
   Genes: lali:LA20249_09325

3. rxn07486, EC 2.7.1.69
   L-Ascorbate + Protein N-pros-phosphohistidine <-> L-Ascorbate 6-phosphate + Protein histidine  (cytosol)
   Genes: gvh:HMPREF9231_0676

Genes: lali:LA20249_09325, gvh:HMPREF9231_0676